One subsystem of KBase model GCF_001465835.2, a genome-scale metabolic model of Planococcus kocurii: 31 reactions and 50 genes.
The model file names no subsystems; reactions are grouped by the subsystem or pathway that their identifiers have in BiGG, VMH, KEGG or MetaCyc, so a group may be only a fragment of its pathway.

1. Cob(1)alamin transport via ABC system, EC 3.6.3.33
   H2O [cytosol] + ATP [cytosol] + Cbl [extracellular space] -> ADP [cytosol] + Phosphate [cytosol] + H+ [cytosol] + Cbl [cytosol]
   Genes: AUO94_RS02380 and AUO94_RS00105 and AUO94_RS11935 and AUO94_RS11940 and AUO94_RS11930

2. D-glucosamine transport via PEP:Pyr PTS
   Phosphoenolpyruvate [cytosol] + GLUM [extracellular space] <-> Pyruvate [cytosol] + D-Glucosamine phosphate [cytosol]
   Genes: AUO94_RS00165

3. D-fructose transport via PEP:Pyr PTS
   Phosphoenolpyruvate [cytosol] + D-Fructose [extracellular space] <-> Pyruvate [cytosol] + D-fructose-1-phosphate [cytosol]
   Genes: AUO94_RS00185 and AUO94_RS00165

4. mannitol transport via PEP:Pyr PTS
   Phosphoenolpyruvate [cytosol] + D-Mannitol [extracellular space] <-> Pyruvate [cytosol] + D-mannitol-1-phosphate [cytosol]
   Genes: AUO94_RS00165 and AUO94_RS09195

5. maltose transport via PEP:Pyr PTS
   Phosphoenolpyruvate [cytosol] + Maltose [extracellular space] <-> Pyruvate [cytosol] + maltose-6-phosphate [cytosol]
   Genes: AUO94_RS10085 and AUO94_RS00165

6. sucrose transport via PEP:Pyr PTS
   Phosphoenolpyruvate [cytosol] + Sucrose [extracellular space] <-> Pyruvate [cytosol] + 6-Phosphosucrose [cytosol]
   Genes: AUO94_RS00165

7. Galactitol transport via PEP:Pyr PTS
   Phosphoenolpyruvate [cytosol] + Dulcose [extracellular space] <-> Pyruvate [cytosol] + Galactitol 1-phosphate [cytosol]
   Genes: AUO94_RS00165

8. N-Acetyl-D-glucosamine transport via PEP:Pyr PTS
   Phosphoenolpyruvate [cytosol] + N-Acetyl-D-glucosamine [extracellular space] <-> Pyruvate [cytosol] + N-Acetyl-D-glucosamine 6-phosphate [cytosol]
   Genes: AUO94_RS00165 and AUO94_RS05705

9. arbutin transport via PEP:Pyr PTS
   Phosphoenolpyruvate [cytosol] + Ursin [extracellular space] <-> Pyruvate [cytosol] + Arbutin-6P [cytosol]
   Genes: AUO94_RS00165

10. D-sorbitol transport via PEP:Pyr PTS
   Phosphoenolpyruvate [cytosol] + Sorbitol [extracellular space] <-> Pyruvate [cytosol] + Sorbitol 6-phosphate [cytosol]
   Genes: AUO94_RS00165

11. D-mannose transport via PEP:Pyr PTS
   Phosphoenolpyruvate [cytosol] + D-Mannose [extracellular space] <-> Pyruvate [cytosol] + D-mannose-6-phosphate [cytosol]
   Genes: AUO94_RS00165

12. D-glucose transport via PEP:Pyr PTS
   D-Glucose [extracellular space] + Phosphoenolpyruvate [cytosol] <-> Pyruvate [cytosol] + D-glucose-6-phosphate [cytosol]
   Genes: AUO94_RS09220 or (AUO94_RS00165 and AUO94_RS09220) or AUO94_RS10085

13. trehalose transport via PEP:Pyr PTS
   Phosphoenolpyruvate [cytosol] + TRHL [extracellular space] <-> Pyruvate [cytosol] + Trehalose 6-phosphate [cytosol]
   Genes: AUO94_RS00165

14. Na+/glutamate symport
   L-Glutamate [extracellular space] + Na+ [extracellular space] <-> L-Glutamate [cytosol] + Na+ [cytosol]
   Genes: (AUO94_RS11235 and AUO94_RS03150) or AUO94_RS05395

15. arginine/ornithine antiporter
   L-Arginine [extracellular space] + Ornithine [cytosol] <-> L-Arginine [cytosol] + Ornithine [extracellular space]
   Genes: AUO94_RS05810 and AUO94_RS04955

16. nonpolar-amino-acid-transporting ATPase, EC 3.6.3.22
   H2O [cytosol] + ATP [cytosol] + L-Methionine [extracellular space] -> ADP [cytosol] + Phosphate [cytosol] + L-Methionine [cytosol] + H+ [cytosol]
   Genes: AUO94_RS11490 and AUO94_RS10860 and AUO94_RS03160 and AUO94_RS10865 and AUO94_RS03155 and AUO94_RS11495

17. choline transport via ABC system
   H2O [cytosol] + ATP [cytosol] + Choline [extracellular space] -> ADP [cytosol] + Phosphate [cytosol] + H+ [cytosol] + Choline [cytosol]
   Genes: AUO94_RS06420

18. spermidine transport via ABC system, EC 3.6.3.31
   H2O [cytosol] + ATP [cytosol] + Spermidine [extracellular space] -> ADP [cytosol] + Phosphate [cytosol] + H+ [cytosol] + Spermidine [cytosol]
   Genes: AUO94_RS14020 and AUO94_RS14025 and AUO94_RS14015 and AUO94_RS14030 and AUO94_RS16775

19. Pantothenate sodium symporter
   PAN [extracellular space] + Na+ [extracellular space] <-> PAN [cytosol] + Na+ [cytosol]
   Genes: AUO94_RS12280

20. D-methionine transport via ABC system, EC 7.4.2.j
   H2O [cytosol] + ATP [cytosol] + D-Methionine [extracellular space] -> ADP [cytosol] + Phosphate [cytosol] + H+ [cytosol] + D-Methionine [cytosol]
   Genes: AUO94_RS10860 and AUO94_RS11490 and AUO94_RS03160 and AUO94_RS10865 and AUO94_RS03155 and AUO94_RS11495

21. putrescine transport via ABC system, EC 3.6.3.31
   H2O [cytosol] + ATP [cytosol] + Putrescine [extracellular space] -> ADP [cytosol] + Phosphate [cytosol] + H+ [cytosol] + Putrescine [cytosol]
   Genes: AUO94_RS14020 and AUO94_RS14025 and AUO94_RS14015 and AUO94_RS14030 and AUO94_RS16775

22. L-arabinose transport via ABC system
   H2O [cytosol] + ATP [cytosol] + L-Arabinose [extracellular space] -> ADP [cytosol] + Phosphate [cytosol] + H+ [cytosol] + L-Arabinose [cytosol]
   Genes: (AUO94_RS05535 and AUO94_RS05540 and AUO94_RS05545) or AUO94_RS05570

23. Maltose-ABC transport, EC 3.6.3.18, 3.6.3.19, 3.A.1.1.-
   H2O [cytosol] + ATP [cytosol] + Maltose [extracellular space] -> ADP [cytosol] + Phosphate [cytosol] + H+ [cytosol] + Maltose [cytosol]
   Genes: (AUO94_RS05540 and AUO94_RS05545 and AUO94_RS05535) or AUO94_RS05570

24. Glycine betaine transport via ABC system, EC 3.A.1.12.-
   H2O [cytosol] + ATP [cytosol] + BET [extracellular space] -> ADP [cytosol] + Phosphate [cytosol] + H+ [cytosol] + BET [cytosol]
   Genes: (AUO94_RS10770 and AUO94_RS10780) or AUO94_RS06425 or (AUO94_RS16015 and AUO94_RS06415) or AUO94_RS10770

25. nonpolar-amino-acid-transporting ATPase, EC 3.6.3.22
   H2O [cytosol] + ATP [cytosol] + L-Proline [extracellular space] -> ADP [cytosol] + Phosphate [cytosol] + H+ [cytosol] + L-Proline [cytosol]
   Genes: AUO94_RS06425 or (AUO94_RS16015 and AUO94_RS06415)

26. Carnitine-ABC transport
   H2O [cytosol] + ATP [cytosol] + Carnitine [extracellular space] -> ADP [cytosol] + Phosphate [cytosol] + H+ [cytosol] + Carnitine [cytosol]
   Genes: AUO94_RS06420

27. monosaccharide-transporting ATPase, EC 3.6.3.17
   H2O [cytosol] + ATP [cytosol] + D-Ribose [extracellular space] -> ADP [cytosol] + Phosphate [cytosol] + H+ [cytosol] + D-Ribose [cytosol]
   Genes: AUO94_RS11265 and AUO94_RS11255 and AUO94_RS11250 and AUO94_RS11260

28. Crotono-betaine ABC transport
   H2O [cytosol] + ATP [cytosol] + crotonobetaine [extracellular space] -> ADP [cytosol] + Phosphate [cytosol] + H+ [cytosol] + crotonobetaine [cytosol]
   Genes: AUO94_RS10770 and AUO94_RS10780

29. ATP phosphohydrolase (polar-amino-acid-importing), EC 3.6.3.21, 7.4.2.1
   H2O [cytosol] + ATP [cytosol] + L-Glutamine [extracellular space] -> ADP [cytosol] + Phosphate [cytosol] + L-Glutamine [cytosol] + H+ [cytosol]
   Genes: AUO94_RS06785 and AUO94_RS06780 and AUO94_RS07535 and AUO94_RS06790

30. thiamine transport via ABC system, EC 7.6.2.p
   H2O [cytosol] + ATP [cytosol] + Thiamin [extracellular space] -> ADP [cytosol] + Phosphate [cytosol] + H+ [cytosol] + Thiamin [cytosol]
   Genes: AUO94_RS09890 or (AUO94_RS16530 and AUO94_RS16515 and AUO94_RS16520)

31. D-Glucose-ABC transport, EC 7.5.2.-
   H2O [cytosol] + ATP [cytosol] + D-Glucose [extracellular space] -> ADP [cytosol] + Phosphate [cytosol] + D-Glucose [cytosol] + H+ [cytosol]
   Genes: (AUO94_RS05540 and AUO94_RS05545 and AUO94_RS05535) or AUO94_RS05570

Subsystem: Transport, Inner Membrane